AGORA2 Salmonella enterica subsp enterica serovar Typhimurium str STm6, a genome-scale metabolic model of Salmonella enterica subsp enterica serovar Typhimurium str STm6: subsystems with one or two reactions

1. 2-chloro-2,5-dihydro-5-oxofuran-2-acetate lyase (decyclizing)
   2-Chloro-cis,cis-muconate + H+ <=> Hydrochloric Acid + trans-4-Carboxymethylenebut-2-en-4-olide  (cytosol)
   Genes: WP_001129708.1
2. (2R)-2-chloro-2,5-dihydro-5-oxofuran-2-acetate lyase (ring-opening)
   2-Chloro-2,5-dihydro-5-oxofuran-2-acetate <=> 3-Chloro-cis,cis-muconate + H+  (cytosol)
   Genes: WP_001129708.1
Subsystem: Chlorocyclohexane and chlorobenzene degradation

1. (3S)-3-Hydroxyacyl-CoA:NAD+ oxidoreductase
   (Hydroxymethylphenyl)succinyl-CoA + NAD+ <=> Benzoylsuccinyl-CoA + H+ + NADH  (cytosol)
   Genes: B575_RS30345 or B575_RS33935
2. 4-Carboxymethyl-4-methylbut-2-en-1,4-olide methylmutase
   4-Methylmuconolactone <=> 3-Methylmuconolactone  (cytosol)
   Genes: WP_000098736.1
Subsystem: Toluene degradation

1. 3-Hydroxypropionyl-CoA hydro-lyase
   3-hydroxypropanoyl-CoA(4-) <=> H2O + acryloyl-CoA(4-)  (cytosol)
   Genes: (B575_RS30345 or B575_RS33935) or (WP_001069113.1 or B575_RS45870)
Subsystem: Carbon fixation pathways in prokaryotes

1. 8-[(1R,2R)-3-oxo-2-{(Z)-pent-2-enyl}cyclopentyl]octanoate:NADP+ 4-oxidoreductase
   8-[(1R,2R)-3-Oxo-2-{(Z)-pent-2-enyl}cyclopentyl]octanoate + NADP+ <=> 9(S),13(S)-12-Oxo-PDA + H+ + NADPH  (cytosol)
   Genes: WP_000814362.1
Subsystem: alpha-Linolenic acid metabolism

1. 2-Aminobut-2-enoate aminohydrolase (spontaneous)
   2-Aminobut-2-enoate + H2O <=> 2-Oxobutanoate + Ammonium  (cytosol)
   Genes: B575_RS45545
Subsystem: Glycine, serine and threonine metabolism

1. 2 aminoethylphosphonate pyruvate transaminase, EC 2.6.1.37
   (2-Aminoethyl)phosphonate + Pyruvate => L-alanine + Phosphonoacetaldehyde  (cytosol)
   Genes: B575_RS49370
Subsystem: Phosphonate and phosphinate metabolism

1. biuret amidohydrolase
   Biuret + H2O <=> Allophanate + Ammonium  (cytosol)
   Genes: WP_000114987.1 or B575_RS33875
2. Biuret amidohydrolase
   Biuret + H2O + H+ <=> CO2 + Ammonium + Urea  (cytosol)
   Genes: WP_000114987.1 or B575_RS33875
Subsystem: Atrazine degradation

1. Benzamide diffusion extracellular to periplasm
   Benzamide [extracellular space] <=> Benzamide [periplasm]
Subsystem: Transport, extracellular

1. 1,2-dihydrodihydroxybenzoate dehydrogenase, EC 1.3.1.25
   cis-1,2-dihydroxycyclohexa-3,5-diene-1-carboxylate + NAD+ => Catechol + CO2 + H+ + NADH  (cytosol)
   Genes: WP_000145522.1
2. 4-Carboxy-2-hydroxymuconate semialdehyde Hydrolase
   4-Carboxy-2-hydroxymuconate semialdehyde + H2O <=> 4-Carboxy-2-oxo-4-pentenoate + Formate + H+  (cytosol)
   Genes: WP_001098914.1 or B575_RS45235
Subsystem: Benzoate degradation

1. (3S)-citryl-CoA oxaloacetate-lyase (acetyl-CoA-forming)
   (3S)-Citryl-CoA <=> Acetyl-CoA + H+ + Oxaloacetate  (cytosol)
   Genes: B575_RS31015 or WP_000478660.1
Subsystem: C5-branched dibasic acid metabolism

1. Cytochrome c peroxidase, EC 1.11.1.5
   2 Ferrocytochrome C + Hydrogen peroxide + 2 H+ => 2 Ferricytochrome c + 2 H2O  (cytosol)
   Genes: WP_000724476.1
2. Inorganic Diphosphatase, EC 3.6.1.1
   H2O + Diphosphate => H+ + 2 phosphate  (cytosol)
   Genes: (WP_000055079.1 or B575_RS41965) or WP_001231952.1
Subsystem: Oxidative phosphorylation

1. isochorismatase, EC 3.3.2.1
   H2O + Isochorismate => 2,3-Dihydro-2,3-dihydroxybenzoate + Pyruvate  (cytosol)
   Genes: B575_RS50170 or WP_001007166.1
2. 2,3-dihydro-2,3-dihydroxybenzoate dehydrogenase, EC 1.3.1.28
   2,3-Dihydro-2,3-dihydroxybenzoate + NAD+ <=> 2,3-Dihydroxybenzoate + H+ + NADH  (cytosol)
   Genes: B575_RS50175
Subsystem: Biosynthesis of siderophore group nonribosomal peptides

1. 2,6-dihydroxypseudooxynicotine hydrolase
   2,6-Dihydroxypseudooxynicotine + H2O <=> 2,6-Dihydroxypyridine + 4-Methylaminobutyrate + H+  (cytosol)
   Genes: WP_001098914.1 or B575_RS45235
2. 2,3-Dimethylmalate pyruvate-lyase
   2,3-Dimethylmalate <=> Propionate + Pyruvate  (cytosol)
   Genes: WP_000640013.1
Subsystem: Nicotine degradation

1. glutamyl-tRNA reductase, EC 1.2.1.70
   L-Glutamyl-tRNA(Glu) + H+ + NADPH => L-Glutamate 1-semialdehyde + NADP+ + tRNA (Glu)  (cytosol)
   Genes: WP_000173208.1 or B575_RS36800
2. Glutamyl-tRNA synthetase, EC 6.1.1.17
   ATP + L-glutamate + tRNA (Glu) => AMP + L-Glutamyl-tRNA(Glu) + Diphosphate  (cytosol)
   Genes: B575_RS46255 or B575_RS30490
Subsystem: tRNA Charging

1. Hg:NADP+ oxidoreductase
   Mercury + NADP+ <=> H+ + Hg2+ + NADPH  (cytosol)
   Genes: B575_RS45110
Subsystem: Inorganic ion metabolism

1. 2-Hydroxy-6-oxo-7-methylocta-2,4-dienoate acylhydrolase
   2-Hydroxy-6-oxo-7-methylocta-2,4-dienoate + H2O <=> H+ + Isobutyrate, 2-Methylpropanoate + 2-Oxopent-4-enoate  (cytosol)
   Genes: WP_001098914.1 or B575_RS45235
2. 2-hydroxymuconic semi-aldehyde (m-xylene)
   Acetate + H+ + 2-Oxopent-4-enoate <=> 2-Hydroxy-6-oxo-hept-2,4-dienoate + H2O  (cytosol)
   Genes: B575_RS45235 or WP_001098914.1
Subsystem: Xylene degradation

1. Glutathione Peroxidase, EC 1.11.1.9
   5(S)-HPETE(1-) + 2 Reduced glutathione => 5(S)-HETE + Oxidized glutathione + H2O  (cytosol)
   Genes: WP_001181565.1 or B575_RS40065
Subsystem: Arachidonic acid metabolism

1. [Protein]-L-serine epimerase
   Protein serine <=> [Protein]-D-serine  (cytosol)
   Genes: WP_000201805.1 or B575_RS32345
2. ATP:protein-L-histidine N(pi)-phosphotransferase
   ATP + Protein histidine => ADP + H+ + Protein N-pros-phosphohistidine  (cytosol)
   Genes: B575_RS46645 or B575_RS30085 or WP_000095689.1
Subsystem: Histone phosphorylation

1. cis-2-Methyl-5-isopropylhexa-2,5-dienal dehydrogenase
   cis-2-Methyl-5-isopropylhexa-2,5-dienal + H2O + NAD+ <=> cis-2-Methyl-5-isopropylhexa-2,5-dienoic acid + 2 H+ + NADH  (cytosol)
   Genes: WP_001289141.1 or WP_000799940.1 or B575_RS28355
2. trans-2-Methyl-5-isopropylhexa-2,5-dienal dehydrogenase
   H2O + NAD+ + trans-2-Methyl-5-isopropylhexa-2,5-dienal <=> 2 H+ + NADH + trans-2-Methyl-5-isopropylhexa-2,5-dienoic acid  (cytosol)
   Genes: B575_RS28355 or WP_000799940.1 or WP_001289141.1
Subsystem: Limonene and pinene degradation

1. N-Methylputrescine:Oxygen Oxidoreductase (Deaminating), EC 1.4.3.6
   N-methylputrescinium(2+) + O2 => 1-methylpyrrolinium + Hydrogen peroxide + Ammonium  (cytosol)
   Genes: WP_001094307.1
Subsystem: Alkaloid synthesis

1. Spore photoproduct lyase (EC 4.1.99.-)
   2-Methylnaphthalene + Fumarate => Naphthyl-2-methyl-succinic acid  (cytosol)
   Genes: WP_001076978.1
2. Acetyl-CoA:acetoacetyl-CoA transferase, alpha subunit (EC 2.8.3.8), EC 2.8.3.-
   Naphthyl-2-methyl-succinic acid + Succinyl-CoA <=> Naphthyl-2-methyl-succinyl-CoA + Succinate  (cytosol)
   Genes: B575_RS39985 and B575_RS39985
Subsystem: Naphthalene degradation

1. Ornithine racemase
   Ornithine <=> D-ornithinium(1+)  (cytosol)
   Genes: B575_RS30345 or B575_RS33935
Subsystem: D-Arginine and D-ornithine metabolism

1. Oxalate:CoA ligase (AMP-forming), EC 6.2.1.8
   ATP + CoA + H+ + oxalate(2-) <=> AMP + oxalyl-CoA + Diphosphate  (cytosol)
   Genes: B575_RS45205
Subsystem: Oxalate metabolism

1. (Z)-phenylacetaldehyde-oxime hydro-lyase
   (Z)-Phenylacetaldehyde oxime <=> Benzyl cyanide + H2O  (cytosol)
   Genes: B575_RS41165 or B575_RS36675
Subsystem: Cyanoamino acid metabolism

1. phosphonoacetaldehyde hydrolase, EC 3.11.1.1
   H2O + Phosphonoacetaldehyde => Acetaldehyde + phosphate  (cytosol)
   Genes: WP_001738048.1 or B575_RS49375
Subsystem: Aminophosphonate metabolism

1. (R)-Pantetheine Amidohydrolase, EC 3.5.1.92
   H2O + pantetheine => cysteaminium + (R)-Pantothenate  (cytosol)
   Genes: WP_000368454.1 or B575_RS40225
2. ATP:Pantothenate 4-Phosphotransferase, EC 2.7.1.33
   N-[(R)-pantothenoyl]-L-cysteinate + ATP <=> N-((R)-4-Phosphopantothenoyl)-L-cysteine + ADP + H+  (cytosol)
   Genes: B575_RS45510
Subsystem: CoA catabolism

1. RE1944, EC 2.3.1.65
   ATP + Lipoate <=> lipoyl-AMP(1-) + Diphosphate  (cytosol)
   Genes: B575_RS42745 or B575_RS42740
Subsystem: Lipoate metabolism

1. RE3270C
   H2O + 1-phosphatidyl-1D-myo-inositol 3-phosphate(3-) <=> 1-phosphatidyl-1D-myo-inositol(1-) + phosphate  (cytosol)
   Genes: WP_000106848.1
Subsystem: Phosphatidylinositol phosphate metabolism

1. Sedoheptulose 1,7-bisphosphate 1-phosphohydrolase
   H2O + Sedoheptulose 1,7-bisphosphate => phosphate + Sedoheptulose 7-phosphate  (cytosol)
   Genes: B575_RS45005
Subsystem: Carbon fixation in photosynthetic organisms

1. S-Adenosyl-L-methionine:unsaturated-phospholipid methyltransferase
   S-Adenosyl-L-methionine + Phospholipid olefinic fatty acid <=> S-Adenosyl-L-homocysteine + H+ + Phospholipid methylene fatty acid  (cytosol)
   Genes: B575_RS33995
Subsystem: Isoquinoline alkaloid biosynthesis

1. Alcohol Dehydrogenase Bile Acid Biosynthesis
   NAD+ + 5beta-cholestane-3alpha,7alpha,26-triol <=> H+ + NADH + 3alpha,7alpha-dihydroxy-5beta-cholestan-26-al  (cytosol)
   Genes: WP_001058724.1 or WP_000152563.1 or B575_RS37810 or B575_RS36930 or B575_RS42295 or WP_000864924.1
Subsystem: Bile acid synthesis